A KEGG organism pathway
Organism: Lipotes vexillifer (Yangtze River dolphin) (Eukaryotes > Animals > Mammals > Artiodactyla) (part 2 of 15)
Derived from the reference map by orthology, which does not show that the pathway is active here.

Reaction sequence 5
(1) Dolichyl phosphate <=> N-Acetyl-D-glucosaminyldiphosphodolichol. UDP-N-acetyl-alpha-D-glucosamine + Dolichyl phosphate <=> UMP + N-Acetyl-D-glucosaminyldiphosphodolichol (R05969, EC 2.7.8.15). Catalysed by UDP-N-acetylglucosamine--dolichyl-phosphate N-acetylglucosaminephosphotransferase: DPAGT1 (103084686).
(2) N-Acetyl-D-glucosaminyldiphosphodolichol <=> N,N'-Chitobiosyldiphosphodolichol. UDP-N-acetyl-D-glucosamine + N-Acetyl-D-glucosaminyldiphosphodolichol <=> UDP + N,N'-Chitobiosyldiphosphodolichol (R05970, EC 2.4.1.141). Catalysed by beta-1,4-N-acetylglucosaminyltransferase: 103077315, ALG13 (103078885); beta-1,4-N-acetylglucosaminyltransferase: ALG14 (103089740).
(3) N,N'-Chitobiosyldiphosphodolichol <=> (GlcNAc)2 (Man)1 (PP-Dol)1. GDP-D-mannose + N,N'-Chitobiosyldiphosphodolichol <=> GDP + G00003 (R05972, EC 2.4.1.142). Catalysed by beta-1,4-mannosyltransferase: ALG1 (103086066).
(4) (GlcNAc)2 (Man)1 (PP-Dol)1 <=> (GlcNAc)2 (Man)2 (PP-Dol)1. GDP-D-mannose + G00003 <=> GDP + G00004 (R05973, EC 2.4.1.132). Catalysed by alpha-1,3/alpha-1,6-mannosyltransferase: ALG2 (103071670).
(5) (GlcNAc)2 (Man)2 (PP-Dol)1 <=> (GlcNAc)2 (Man)3 (PP-Dol)1. GDP-D-mannose + G00004 <=> GDP + G00005 (R06238, EC 2.4.1.257). Catalysed by alpha-1,3/alpha-1,6-mannosyltransferase: ALG2.
(6) (GlcNAc)2 (Man)3 (PP-Dol)1 <=> (GlcNAc)2 (Man)4 (PP-Dol)1. G00005 + GDP-D-mannose <=> G10526 + GDP (R06127, EC 2.4.1.131). Catalysed by alpha-1,2-mannosyltransferase: ALG11 (103089951).
(7) (GlcNAc)2 (Man)4 (PP-Dol)1 <=> (GlcNAc)2 (Man)5 (PP-Dol)1. G10526 + GDP-D-mannose <=> G00006 + GDP (R06128, EC 2.4.1.131). Catalysed by alpha-1,2-mannosyltransferase: ALG11.
(8) (GlcNAc)2 (Man)5 (PP-Dol)1 <=> (GlcNAc)2 (Man)6 (PP-Dol)1. Dolichyl phosphate D-mannose + G00006 <=> Dolichyl phosphate + G10595 (R06258, EC 2.4.1.258). Catalysed by alpha-1,3-mannosyltransferase: ALG3 (103084099).
(9) (GlcNAc)2 (Man)6 (PP-Dol)1 <=> (GlcNAc)2 (Man)7 (PP-Dol)1. Dolichyl phosphate D-mannose + G10595 <=> Dolichyl phosphate + G10596 (R06259, EC 2.4.1.259). Catalysed by alpha-1,2-mannosyltransferase: ALG9 (103068287).
(10) (GlcNAc)2 (Man)7 (PP-Dol)1 <=> (GlcNAc)2 (Man)8 (PP-Dol)1. Dolichyl phosphate D-mannose + G10596 <=> Dolichyl phosphate + G10597 (R06260, EC 2.4.1.260). Catalysed by alpha-1,6-mannosyltransferase: ALG12 (103079764).
(11) (GlcNAc)2 (Man)8 (PP-Dol)1 <=> (GlcNAc)2 (Man)9 (PP-Dol)1. Dolichyl phosphate D-mannose + G10597 <=> Dolichyl phosphate + G00007 (R06261, EC 2.4.1.261). Catalysed by alpha-1,2-mannosyltransferase: ALG9.
(12) From the substrate of step 1: Dolichyl phosphate <=> Dolichyl beta-D-glucosyl phosphate. UDP-glucose + Dolichyl phosphate <=> UDP + Dolichyl beta-D-glucosyl phosphate (R01005, EC 2.4.1.117). Catalysed by dolichyl-phosphate beta-glucosyltransferase: ALG5 (103069762).
(13) Dolichyl beta-D-glucosyl phosphate + (GlcNAc)2 (Man)9 (PP-Dol)1 <=> (Glc)1 (GlcNAc)2 (Man)9 (PP-Dol)1. Dolichyl D-glucosyl phosphate + G00007 <=> Dolichyl phosphate + G10598 (R06262, EC 2.4.1.267). Catalysed by alpha-1,3-glucosyltransferase: ALG6 (103088486).
(14) (Glc)1 (GlcNAc)2 (Man)9 (PP-Dol)1 <=> (Glc)2 (GlcNAc)2 (Man)9 (PP-Dol)1. Dolichyl D-glucosyl phosphate + G10598 <=> Dolichyl phosphate + G10599 (R06263, EC 2.4.1.265). Catalysed by alpha-1,3-glucosyltransferase: ALG8 (103079942).
(15) (Glc)2 (GlcNAc)2 (Man)9 (PP-Dol)1 <=> (Glc)3 (GlcNAc)2 (Man)9 (PP-Dol)1. Dolichyl D-glucosyl phosphate + G10599 <=> Dolichyl phosphate + G00008 (R06264, EC 2.4.1.256). Catalysed by alpha-1,2-glucosyltransferase: ALG10 (103070115).

Reaction sequence 6
(1) Acetyl-CoA + Oxaloacetate <=> Citrate. Citrate + CoA <=> Acetyl-CoA + H2O + Oxaloacetate (R00351, EC 2.3.3.1). Catalysed by citrate synthase: CS (103083001).
(2) Citrate <=> Isocitrate. Citrate <=> cis-Aconitate + H2O (R01325, EC 4.2.1.3). Catalysed by aconitate hydratase: ACO2 (103076808), ACO1 (103083353). Then: Isocitrate <=> cis-Aconitate + H2O (R01900, EC 4.2.1.3). Catalysed by aconitate hydratase: ACO2, ACO1. Alternatively: Citrate <=> Isocitrate (R01324, EC 4.2.1.3). Catalysed by aconitate hydratase: ACO2, ACO1.
(3) Isocitrate <=> 2-Oxoglutarate. Isocitrate + NADP+ <=> Oxalosuccinate + NADPH + H+ (R01899, EC 1.1.1.42). Catalysed by isocitrate dehydrogenase: IDH2 (103070815), 103078558, IDH1 (103086010). Then: Oxalosuccinate <=> 2-Oxoglutarate + CO2 (R00268, EC 1.1.1.42). Catalysed by isocitrate dehydrogenase: IDH2, 103078558, IDH1. Alternatively: Isocitrate + NADP+ <=> 2-Oxoglutarate + CO2 + NADPH + H+ (R00267, EC 1.1.1.42). Catalysed by isocitrate dehydrogenase: IDH2, 103078558, IDH1. Alternatively: Isocitrate + NAD+ <=> 2-Oxoglutarate + CO2 + NADH + H+ (R00709, EC 1.1.1.41). Catalysed by isocitrate dehydrogenase (NAD+): IDH3B (103072517), IDH3A (103087344), IDH3G (103091109).
(4) 2-Oxoglutarate + Enzyme N6-(lipoyl)lysine => [Dihydrolipoyllysine-residue succinyltransferase] S-succinyldihydrolipoyllysine. 2-Oxoglutarate + Thiamin diphosphate <=> 3-Carboxy-1-hydroxypropyl-ThPP + CO2 (R00621, EC 1.2.4.2). Catalysed by 2-oxoglutarate dehydrogenase E1 component: OGDH (103077670), OGDHL (103088492). Then: 3-Carboxy-1-hydroxypropyl-ThPP + Enzyme N6-(lipoyl)lysine <=> [Dihydrolipoyllysine-residue succinyltransferase] S-succinyldihydrolipoyllysine + Thiamin diphosphate (R03316, EC 1.2.4.2). Catalysed by 2-oxoglutarate dehydrogenase E1 component: OGDH, OGDHL. Alternatively: 2-Oxoglutarate + Enzyme N6-(lipoyl)lysine <=> [Dihydrolipoyllysine-residue succinyltransferase] S-succinyldihydrolipoyllysine + CO2 (R01700, EC 1.2.4.2). Catalysed by 2-oxoglutarate dehydrogenase E1 component: OGDH, OGDHL.
(5) [Dihydrolipoyllysine-residue succinyltransferase] S-succinyldihydrolipoyllysine => Succinyl-CoA + Enzyme N6-(dihydrolipoyl)lysine. Succinyl-CoA + Enzyme N6-(dihydrolipoyl)lysine <=> CoA + [Dihydrolipoyllysine-residue succinyltransferase] S-succinyldihydrolipoyllysine (R02570, EC 2.3.1.61). Catalysed by 2-oxoglutarate dehydrogenase E2 component (dihydrolipoamide succinyltransferase): DLST (103081514).
(6) Enzyme N6-(dihydrolipoyl)lysine <=> Enzyme N6-(lipoyl)lysine. Enzyme N6-(dihydrolipoyl)lysine + NAD+ <=> Enzyme N6-(lipoyl)lysine + NADH + H+ (R07618, EC 1.8.1.4). Catalysed by dihydrolipoyl dehydrogenase: DLD (103072028).
(7) Succinyl-CoA <=> Succinate. GTP + Succinate + CoA <=> GDP + Orthophosphate + Succinyl-CoA (R00432, EC 6.2.1.4). Catalysed by succinyl-CoA synthetase alpha subunit: SUCLG1 (103091630); succinyl-CoA synthetase beta subunit: SUCLA2 (103073630), 103077858. Alternatively: ITP + Succinate + CoA <=> IDP + Orthophosphate + Succinyl-CoA (R00727, EC 6.2.1.4). Catalysed by succinyl-CoA synthetase alpha subunit: SUCLG1; succinyl-CoA synthetase beta subunit: SUCLA2, 103077858.
(8) Succinate <=> Fumarate. Quinone + Succinate <=> Hydroquinone + Fumarate (R02164, EC 1.3.5.1). Catalysed by succinate dehydrogenase (ubiquinone) flavoprotein subunit: SDHA (103090475); succinate dehydrogenase (ubiquinone) iron-sulfur subunit: SDHB (103078950); succinate dehydrogenase (ubiquinone) cytochrome b560 subunit: SDHC (103086971); succinate dehydrogenase (ubiquinone) membrane anchor subunit: SDHD (103087853).
(9) Fumarate <=> (S)-Malate. (S)-Malate <=> Fumarate + H2O (R01082, EC 4.2.1.2). Catalysed by fumarate hydratase, class II: FH (103089019).
(10) (S)-Malate <=> Oxaloacetate. (S)-Malate + NAD+ <=> Oxaloacetate + NADH + H+ (R00342, EC 1.1.1.37). Catalysed by malate dehydrogenase: MDH1 (103076659); malate dehydrogenase: MDH2 (103084096).

Reaction sequence 7
(1) beta-D-Glucose 6-phosphate <=> D-Glucono-1,5-lactone 6-phosphate. beta-D-Glucose 6-phosphate + NADP+ <=> D-Glucono-1,5-lactone 6-phosphate + NADPH + H+ (R02736, EC 1.1.1.363, 1.1.1.49). Catalysed by glucose-6-phosphate 1-dehydrogenase: G6PD (103074601); hexose-6-phosphate dehydrogenase: H6PD (103083939). Alternatively: beta-D-Glucose 6-phosphate + NAD+ <=> D-Glucono-1,5-lactone 6-phosphate + NADH + H+ (R10907, EC 1.1.1.363). Catalysed by glucose-6-phosphate 1-dehydrogenase: G6PD.
(2) D-Glucono-1,5-lactone 6-phosphate <=> 6-Phospho-D-gluconate. D-Glucono-1,5-lactone 6-phosphate + H2O <=> 6-Phospho-D-gluconate (R02035, EC 3.1.1.31). Catalysed by 6-phosphogluconolactonase: PGLS (103078771); hexose-6-phosphate dehydrogenase: H6PD.
(3) 6-Phospho-D-gluconate <=> D-Ribulose 5-phosphate. 6-Phospho-D-gluconate + NADP+ <=> D-Ribulose 5-phosphate + CO2 + NADPH + H+ (R01528, EC 1.1.1.44). Catalysed by 6-phosphogluconate dehydrogenase: PGD (103072604). Alternatively: 6-Phospho-D-gluconate + NAD+ <=> D-Ribulose 5-phosphate + CO2 + NADH + H+ (R10221, EC 1.1.1.343). Catalysed by 6-phosphogluconate dehydrogenase: PGD.
(4) D-Ribulose 5-phosphate <=> D-Xylulose 5-phosphate (R01529, EC 5.1.3.1). Catalysed by ribulose-phosphate 3-epimerase: RPE (103080657), 103091520.
(5) From the product of step 3: D-Ribulose 5-phosphate <=> D-Ribose 5-phosphate. D-Ribose 5-phosphate <=> D-Ribulose 5-phosphate (R01056, EC 5.3.1.6). Catalysed by ribose 5-phosphate isomerase A: RPIA (103068477).
(6) D-Ribose 5-phosphate + D-Xylulose 5-phosphate <=> Sedoheptulose 7-phosphate + D-Glyceraldehyde 3-phosphate. Sedoheptulose 7-phosphate + D-Glyceraldehyde 3-phosphate <=> D-Ribose 5-phosphate + D-Xylulose 5-phosphate (R01641, EC 2.2.1.1). Catalysed by transketolase: TKT (103073445), TKTL1 (103083835), TKTL2 (103084341).
(7) Sedoheptulose 7-phosphate + D-Glyceraldehyde 3-phosphate <=> D-Erythrose 4-phosphate + D-Fructose 6-phosphate (R08575, EC 2.2.1.2). Catalysed by transaldolase: TALDO1 (103078313).
(8) D-Erythrose 4-phosphate + D-Xylulose 5-phosphate <=> D-Fructose 6-phosphate + D-Glyceraldehyde 3-phosphate. D-Fructose 6-phosphate + D-Glyceraldehyde 3-phosphate <=> D-Erythrose 4-phosphate + D-Xylulose 5-phosphate (R01067, EC 2.2.1.1). Catalysed by transketolase: TKT, TKTL1, TKTL2.
(9) D-Fructose 6-phosphate <=> alpha-D-Glucose 6-phosphate. alpha-D-Glucose 6-phosphate <=> D-Fructose 6-phosphate (R13199, EC 5.3.1.9). Catalysed by glucose-6-phosphate isomerase: GPI (103086523).
(10) alpha-D-Glucose 6-phosphate <=> beta-D-Glucose 6-phosphate (R02739, EC 5.3.1.9). Catalysed by glucose-6-phosphate isomerase: GPI.

Reaction sequence 8
(1) alpha-D-Glucose <=> alpha-D-Glucose 6-phosphate. ATP + alpha-D-Glucose <=> ADP + alpha-D-Glucose 6-phosphate (R01786, EC 2.7.1.1, 2.7.1.2). Catalysed by hexokinase: HK3 (103077114), HK2 (103078924), HK1 (103085238), HKDC1 (103085507); glucokinase: GCK (103074175). Alternatively: alpha-D-Glucose + ADP <=> alpha-D-Glucose 6-phosphate + AMP (R09085, EC 2.7.1.147). Catalysed by ADP-dependent glucokinase: ADPGK (103082058).
(2) alpha-D-Glucose 6-phosphate <=> D-Fructose 6-phosphate. Reaction R13199 (GPI), as in step 9 of reaction sequence 7.
(3) D-Fructose 6-phosphate <=> D-Fructose 1,6-bisphosphate. ATP + D-Fructose 6-phosphate <=> ADP + D-Fructose 1,6-bisphosphate (R00756, EC 2.7.1.11). Catalysed by 6-phosphofructokinase 1: PFKP (103070954), PFKL (103081400), PFKM (103082377).
(4) D-Fructose 1,6-bisphosphate <=> Glycerone phosphate + D-Glyceraldehyde 3-phosphate (R01068, EC 4.1.2.13). Catalysed by fructose-bisphosphate aldolase, class I: ALDOA (103073389), ALDOC (103079576), ALDOB (103080126).
(5) Glycerone phosphate <=> D-Glyceraldehyde 3-phosphate. D-Glyceraldehyde 3-phosphate <=> Glycerone phosphate (R01015, EC 5.3.1.1). Catalysed by triosephosphate isomerase (TIM): TPI1 (103088794).
(6) D-Glyceraldehyde 3-phosphate <=> 3-Phospho-D-glyceroyl phosphate. D-Glyceraldehyde 3-phosphate + Orthophosphate + NAD+ <=> 3-Phospho-D-glyceroyl phosphate + NADH + H+ (R01061, EC 1.2.1.12). Catalysed by glyceraldehyde 3-phosphate dehydrogenase (phosphorylating): GAPDH (103073003), 103078790; glyceraldehyde-3-phosphate dehydrogenase (phosphorylating), spermatogenic: GAPDHS (103070995).
(7) 3-Phospho-D-glyceroyl phosphate <=> 3-Phospho-D-glycerate. ATP + 3-Phospho-D-glycerate <=> ADP + 3-Phospho-D-glyceroyl phosphate (R01512, EC 2.7.2.3). Catalysed by phosphoglycerate kinase: PGK1 (103071243).
(8) 3-Phospho-D-glycerate <=> 2-Phospho-D-glycerate. 2-Phospho-D-glycerate <=> 3-Phospho-D-glycerate (R01518, EC 5.4.2.11). Catalysed by 2,3-bisphosphoglycerate-dependent phosphoglycerate mutase: PGAM2 (103072968), PGAM1 (103085797); bisphosphoglycerate/phosphoglycerate mutase: BPGM (103089210).
(9) 2-Phospho-D-glycerate <=> Phosphoenolpyruvate. 2-Phospho-D-glycerate <=> Phosphoenolpyruvate + H2O (R00658, EC 4.2.1.11). Catalysed by enolase 1/2/3: ENO1 (103082581), ENO2 (103087527), ENO3 (103090227); enolase 4: ENO4 (103090814).
(10) Phosphoenolpyruvate <=> Pyruvate. ATP + Pyruvate <=> ADP + Phosphoenolpyruvate (R00200, EC 2.7.1.40). Catalysed by pyruvate kinase: PKM (103073555); pyruvate kinase isozymes R/L: PKLR (103089176).

Reaction sequence 9 (genes listed for only part of it)
(1) 5-Phospho-alpha-D-ribose 1-diphosphate + L-Glutamine <=> 5-Phosphoribosylamine. 5-Phosphoribosylamine + Diphosphate + L-Glutamate <=> L-Glutamine + 5-Phospho-alpha-D-ribose 1-diphosphate + H2O (R01072, EC 2.4.2.14). Catalysed by amidophosphoribosyltransferase: PPAT (103076260).
(2) 5-Phosphoribosylamine <=> 5'-Phosphoribosylglycinamide. ATP + 5-Phosphoribosylamine + Glycine <=> ADP + Orthophosphate + 5'-Phosphoribosylglycinamide (R04144, EC 6.3.4.13). Catalysed by phosphoribosylamine--glycine ligase / phosphoribosylglycinamide formyltransferase / phosphoribosylformylglycinamidine cyclo-ligase: GART (103080650).
(3) 5'-Phosphoribosylglycinamide <=> 5'-Phosphoribosyl-N-formylglycinamide. 10-Formyltetrahydrofolate + 5'-Phosphoribosylglycinamide <=> Tetrahydrofolate + 5'-Phosphoribosyl-N-formylglycinamide (R04325, EC 2.1.2.2). Catalysed by phosphoribosylamine--glycine ligase / phosphoribosylglycinamide formyltransferase / phosphoribosylformylglycinamidine cyclo-ligase: GART.
(4) 5'-Phosphoribosyl-N-formylglycinamide <=> 2-(Formamido)-N1-(5'-phosphoribosyl)acetamidine. ATP + 5'-Phosphoribosyl-N-formylglycinamide + L-Glutamine + H2O <=> ADP + Orthophosphate + 2-(Formamido)-N1-(5'-phosphoribosyl)acetamidine + L-Glutamate (R04463, EC 6.3.5.3). Catalysed by phosphoribosylformylglycinamidine synthase: PFAS (103073036).
(5) 2-(Formamido)-N1-(5'-phosphoribosyl)acetamidine <=> Aminoimidazole ribotide. ATP + 2-(Formamido)-N1-(5'-phosphoribosyl)acetamidine <=> ADP + Orthophosphate + Aminoimidazole ribotide (R04208, EC 6.3.3.1). Catalysed by phosphoribosylamine--glycine ligase / phosphoribosylglycinamide formyltransferase / phosphoribosylformylglycinamidine cyclo-ligase: GART.
(6) Aminoimidazole ribotide <=> 5-Carboxyamino-1-(5-phospho-D-ribosyl)imidazole. Reaction R07404. No gene is listed for this step.
(7) 5-Carboxyamino-1-(5-phospho-D-ribosyl)imidazole <=> 1-(5-Phospho-D-ribosyl)-5-amino-4-imidazolecarboxylate. Reaction R07405. No gene is listed for this step.
- Alternative to steps 6-7: Aminoimidazole ribotide <=> 1-(5-Phospho-D-ribosyl)-5-amino-4-imidazolecarboxylate. 1-(5-Phospho-D-ribosyl)-5-amino-4-imidazolecarboxylate <=> Aminoimidazole ribotide + CO2 (R04209, EC 4.1.1.21). Catalysed by phosphoribosylaminoimidazole carboxylase / phosphoribosylaminoimidazole-succinocarboxamide synthase: PAICS (103076533).
(8) 1-(5-Phospho-D-ribosyl)-5-amino-4-imidazolecarboxylate <=> 1-(5'-Phosphoribosyl)-5-amino-4-(N-succinocarboxamide)-imidazole. ATP + 1-(5-Phospho-D-ribosyl)-5-amino-4-imidazolecarboxylate + L-Aspartate <=> ADP + Orthophosphate + 1-(5'-Phosphoribosyl)-5-amino-4-(N-succinocarboxamide)-imidazole (R04591, EC 6.3.2.6). Catalysed by phosphoribosylaminoimidazole carboxylase / phosphoribosylaminoimidazole-succinocarboxamide synthase: PAICS.
(9) 1-(5'-Phosphoribosyl)-5-amino-4-(N-succinocarboxamide)-imidazole <=> 1-(5'-Phosphoribosyl)-5-amino-4-imidazolecarboxamide. 1-(5'-Phosphoribosyl)-5-amino-4-(N-succinocarboxamide)-imidazole <=> Fumarate + 1-(5'-Phosphoribosyl)-5-amino-4-imidazolecarboxamide (R04559, EC 4.3.2.2). Catalysed by adenylosuccinate lyase: ADSL (103081224).
(10) 1-(5'-Phosphoribosyl)-5-amino-4-imidazolecarboxamide <=> 1-(5'-Phosphoribosyl)-5-formamido-4-imidazolecarboxamide. 10-Formyltetrahydrofolate + 1-(5'-Phosphoribosyl)-5-amino-4-imidazolecarboxamide <=> Tetrahydrofolate + 1-(5'-Phosphoribosyl)-5-formamido-4-imidazolecarboxamide (R04560, EC 2.1.2.3). Catalysed by phosphoribosylaminoimidazolecarboxamide formyltransferase / IMP cyclohydrolase: ATIC (103084513).
(11) 1-(5'-Phosphoribosyl)-5-formamido-4-imidazolecarboxamide <=> IMP. IMP + H2O <=> 1-(5'-Phosphoribosyl)-5-formamido-4-imidazolecarboxamide (R01127, EC 3.5.4.10). Catalysed by phosphoribosylaminoimidazolecarboxamide formyltransferase / IMP cyclohydrolase: ATIC.

Reaction sequence 10
(1) L-Lysine <=> N6-(L-1,3-Dicarboxypropyl)-L-lysine. N6-(L-1,3-Dicarboxypropyl)-L-lysine + NADP+ + H2O <=> L-Lysine + 2-Oxoglutarate + NADPH + H+ (R00716, EC 1.5.1.8). Catalysed by alpha-aminoadipic semialdehyde synthase: AASS (103085872).
(2) N6-(L-1,3-Dicarboxypropyl)-L-lysine <=> L-2-Aminoadipate 6-semialdehyde. N6-(L-1,3-Dicarboxypropyl)-L-lysine + NAD+ + H2O <=> L-Glutamate + L-2-Aminoadipate 6-semialdehyde + NADH + H+ (R02313, EC 1.5.1.9). Catalysed by alpha-aminoadipic semialdehyde synthase: AASS.
(3) L-2-Aminoadipate 6-semialdehyde <=> L-2-Aminoadipate. L-2-Aminoadipate 6-semialdehyde + NAD+ + H2O <=> L-2-Aminoadipate + NADH + H+ (R03102, EC 1.2.1.31). Catalysed by aldehyde dehydrogenase family 7 member A1: ALDH7A1 (103087111). Alternatively: L-2-Aminoadipate 6-semialdehyde + NADP+ + H2O <=> L-2-Aminoadipate + NADPH + H+ (R03103, EC 1.2.1.31). Catalysed by aldehyde dehydrogenase family 7 member A1: ALDH7A1.
(4) L-2-Aminoadipate <=> 2-Oxoadipate. L-2-Aminoadipate + 2-Oxoglutarate <=> 2-Oxoadipate + L-Glutamate (R01939, EC 2.6.1.39). Catalysed by kynurenine/2-aminoadipate aminotransferase: 103071573, AADAT (103077196).
(5) 2-Oxoadipate + Enzyme N6-(lipoyl)lysine => [Dihydrolipoyllysine-residue succinyltransferase] S-glutaryldihydrolipoyllysine. 2-Oxoadipate + Enzyme N6-(lipoyl)lysine <=> [Dihydrolipoyllysine-residue succinyltransferase] S-glutaryldihydrolipoyllysine + CO2 (R01940, EC 1.2.4.-). Catalysed by 2-oxoadipate dehydrogenase E1 component: DHTKD1 (103088004). Alternatively: 2-Oxoadipate + Thiamin diphosphate <=> 4-Carboxy-1-hydroxybutyryl-ThPP + CO2 (R13166, EC 1.2.4.-). Catalysed by 2-oxoadipate dehydrogenase E1 component: DHTKD1. Then: 4-Carboxy-1-hydroxybutyryl-ThPP + Enzyme N6-(lipoyl)lysine <=> [Dihydrolipoyllysine-residue succinyltransferase] S-glutaryldihydrolipoyllysine + Thiamin diphosphate (R13167, EC 1.2.4.-). Catalysed by 2-oxoadipate dehydrogenase E1 component: DHTKD1.
(6) [Dihydrolipoyllysine-residue succinyltransferase] S-glutaryldihydrolipoyllysine => Glutaryl-CoA. Glutaryl-CoA + Enzyme N6-(dihydrolipoyl)lysine <=> CoA + [Dihydrolipoyllysine-residue succinyltransferase] S-glutaryldihydrolipoyllysine (R02571, EC 2.3.1.61). Catalysed by 2-oxoglutarate dehydrogenase E2 component (dihydrolipoamide succinyltransferase): DLST.
- Alternative to steps 5-6: 2-Oxoadipate <=> Glutaryl-CoA. 2-Oxoadipate + CoA + NAD+ <=> Glutaryl-CoA + CO2 + NADH + H+ (R01933, EC 1.2.1.-). Catalysed by dihydrolipoyl dehydrogenase: DLD; 2-oxoglutarate dehydrogenase E2 component (dihydrolipoamide succinyltransferase): DLST; 2-oxoadipate dehydrogenase E1 component: DHTKD1.
(7) New starting compound: Enzyme N6-(dihydrolipoyl)lysine <=> Enzyme N6-(lipoyl)lysine. Reaction R07618 (DLD), as in step 6 of reaction sequence 6.
(8) From the product of step 6: Glutaryl-CoA <=> Crotonoyl-CoA. Glutaryl-CoA + Electron-transferring flavoprotein <=> Crotonoyl-CoA + Reduced electron-transferring flavoprotein + CO2 (R02488, EC 1.3.8.6). Catalysed by glutaryl-CoA dehydrogenase: GCDH (103083383).
(9) Crotonoyl-CoA <=> (S)-3-Hydroxybutanoyl-CoA. Reaction R03026 (ECHS1, EHHADH, HADHA), as in step 26 of reaction sequence 2.
(10) (S)-3-Hydroxybutanoyl-CoA <=> Acetoacetyl-CoA. Reaction R01975 (HADH, EHHADH), as in step 27 of reaction sequence 2.

Reaction sequence 11 (genes listed for only part of it)
(1) L-Methionine <=> S-Adenosyl-L-methionine. Orthophosphate + Diphosphate + S-Adenosyl-L-methionine <=> ATP + L-Methionine + H2O (R00177, EC 2.5.1.6). Catalysed by S-adenosylmethionine synthetase: MAT2B (103082127), MAT1A (103088315), MAT2A (103089943).
(2) S-Adenosyl-L-methionine <=> S-Adenosylmethioninamine. S-Adenosyl-L-methionine + H+ <=> S-Adenosylmethioninamine + CO2 (R00178, EC 4.1.1.50). Catalysed by S-adenosylmethionine decarboxylase: 103080487, AMD1 (103089515).
(3) S-Adenosylmethioninamine <=> 5'-Methylthioadenosine. S-Adenosylmethioninamine + Putrescine <=> 5'-Methylthioadenosine + Spermidine (R01920, EC 2.5.1.16). Catalysed by spermidine synthase: SRM (103075758).
(4) 5'-Methylthioadenosine <=> 5-Methylthio-D-ribose. Reaction R01401. No gene is listed for this step.
(5) 5-Methylthio-D-ribose <=> S-Methyl-5-thio-D-ribose 1-phosphate. Reaction R04143. No gene is listed for this step.
- Alternative to steps 4-5: 5'-Methylthioadenosine <=> S-Methyl-5-thio-D-ribose 1-phosphate. 5'-Methylthioadenosine + Orthophosphate <=> Adenine + S-Methyl-5-thio-D-ribose 1-phosphate (R01402, EC 2.4.2.28). Catalysed by 5'-methylthioadenosine phosphorylase: MTAP (103089862); purine-nucleoside/S-methyl-5'-thioadenosine phosphorylase / adenosine deaminase: LACC1 (103079724).
(6) S-Methyl-5-thio-D-ribose 1-phosphate <=> S-Methyl-5-thio-D-ribulose 1-phosphate (R04420, EC 5.3.1.23). Catalysed by methylthioribose-1-phosphate isomerase: MRI1 (103078154).
(7) S-Methyl-5-thio-D-ribulose 1-phosphate <=> 2,3-Diketo-5-methylthiopentyl-1-phosphate. S-Methyl-5-thio-D-ribulose 1-phosphate <=> 2,3-Diketo-5-methylthiopentyl-1-phosphate + H2O (R07392, EC 4.2.1.109). Catalysed by methylthioribulose-1-phosphate dehydratase: APIP (103074752).
(8) 2,3-Diketo-5-methylthiopentyl-1-phosphate <=> 2-Hydroxy-3-keto-5-methylthiopentenyl-1-phosphate. Reaction R07393. No gene is listed for this step.
(9) 2-Hydroxy-3-keto-5-methylthiopentenyl-1-phosphate <=> 1,2-Dihydroxy-5-(methylthio)pent-1-en-3-one. Reaction R07394. No gene is listed for this step.
- Alternative to steps 8-9: 2,3-Diketo-5-methylthiopentyl-1-phosphate <=> 1,2-Dihydroxy-5-(methylthio)pent-1-en-3-one. 2,3-Diketo-5-methylthiopentyl-1-phosphate + H2O <=> 1,2-Dihydroxy-5-(methylthio)pent-1-en-3-one + Orthophosphate (R07395, EC 3.1.3.77). Catalysed by enolase-phosphatase E1: ENOPH1 (103088594).
(10) 1,2-Dihydroxy-5-(methylthio)pent-1-en-3-one <=> 4-Methylthio-2-oxobutanoic acid. 1,2-Dihydroxy-5-(methylthio)pent-1-en-3-one + Oxygen <=> 4-Methylthio-2-oxobutanoic acid + Formate (R07364, EC 1.13.11.54). Catalysed by 1,2-dihydroxy-3-keto-5-methylthiopentene dioxygenase: ADI1 (103090632).
(11) 4-Methylthio-2-oxobutanoic acid <=> L-Methionine. 4-Methylthio-2-oxobutanoic acid + L-Glutamate <=> L-Methionine + 2-Oxoglutarate (R07396, EC 2.6.1.5). Catalysed by tyrosine aminotransferase: TAT (103088482).

Reaction sequence 12
(1) L-Leucine <=> 4-Methyl-2-oxopentanoate. L-Leucine + 2-Oxoglutarate <=> 4-Methyl-2-oxopentanoate + L-Glutamate (R01090, EC 2.6.1.42). Catalysed by branched-chain amino acid aminotransferase: BCAT1 (103075769), BCAT2 (103082239).
(2) 4-Methyl-2-oxopentanoate + Enzyme N6-(lipoyl)lysine => [Dihydrolipoyllysine-residue (2-methylpropanoyl)transferase] S-(3-methylbutanoyl)dihydrolipoyllysine. 4-Methyl-2-oxopentanoate + Thiamin diphosphate <=> 3-Methyl-1-hydroxybutyl-ThPP + CO2 (R07601, EC 1.2.4.4). Catalysed by 2-oxoisovalerate dehydrogenase E1 component subunit alpha: BCKDHA (103074708); 2-oxoisovalerate dehydrogenase E1 component subunit beta: BCKDHB (103084139). Then: 3-Methyl-1-hydroxybutyl-ThPP + Enzyme N6-(lipoyl)lysine <=> [Dihydrolipoyllysine-residue (2-methylpropanoyl)transferase] S-(3-methylbutanoyl)dihydrolipoyllysine + Thiamin diphosphate (R07602, EC 1.2.4.4). Catalysed by 2-oxoisovalerate dehydrogenase E1 component subunit alpha: BCKDHA; 2-oxoisovalerate dehydrogenase E1 component subunit beta: BCKDHB.
(3) [Dihydrolipoyllysine-residue (2-methylpropanoyl)transferase] S-(3-methylbutanoyl)dihydrolipoyllysine <=> 3-Methylbutanoyl-CoA + Enzyme N6-(dihydrolipoyl)lysine. 3-Methylbutanoyl-CoA + Enzyme N6-(dihydrolipoyl)lysine <=> CoA + [Dihydrolipoyllysine-residue (2-methylpropanoyl)transferase] S-(3-methylbutanoyl)dihydrolipoyllysine (R04097, EC 2.3.1.168). Catalysed by 2-oxoisovalerate dehydrogenase E2 component (dihydrolipoyl transacylase): DBT (103087334).
(4) Enzyme N6-(dihydrolipoyl)lysine <=> Enzyme N6-(lipoyl)lysine. Reaction R07618 (DLD), as in step 6 of reaction sequence 6.
(5) From the product of step 3: 3-Methylbutanoyl-CoA <=> 3-Methylcrotonyl-CoA. 3-Methylbutanoyl-CoA + FAD <=> 3-Methylcrotonyl-CoA + FADH2 (R04095, EC 1.3.8.4, 1.3.8.7). Catalysed by acyl-CoA dehydrogenase: ACADM; isovaleryl-CoA dehydrogenase: IVD (103077549).
(6) 3-Methylcrotonyl-CoA <=> 3-Methylglutaconyl-CoA. ATP + 3-Methylcrotonyl-CoA + HCO3- <=> ADP + Orthophosphate + 3-Methylglutaconyl-CoA (R04138, EC 6.4.1.4). Catalysed by 3-methylcrotonyl-CoA carboxylase alpha subunit: MCCC1 (103078624); 3-methylcrotonyl-CoA carboxylase beta subunit: MCCC2 (103087829).
(7) 3-Methylglutaconyl-CoA <=> (S)-3-Hydroxy-3-methylglutaryl-CoA. (S)-3-Hydroxy-3-methylglutaryl-CoA <=> 3-Methylglutaconyl-CoA + H2O (R02085, EC 4.2.1.18). Catalysed by methylglutaconyl-CoA hydratase: AUH (103081160).
(8) (S)-3-Hydroxy-3-methylglutaryl-CoA <=> Acetoacetate. (S)-3-Hydroxy-3-methylglutaryl-CoA <=> Acetyl-CoA + Acetoacetate (R01360, EC 4.1.3.4). Catalysed by hydroxymethylglutaryl-CoA lyase: HMGCL (103079315), HMGCLL1 (103090026).

Reaction sequence 13
(1) 1-Phosphatidyl-D-myo-inositol <=> (GlcNAc)1 (Ino-P)1. UDP-N-acetyl-D-glucosamine + 1-Phosphatidyl-D-myo-inositol <=> UDP + G00143 (R05916, EC 2.4.1.198). Catalysed by phosphatidylinositol N-acetylglucosaminyltransferase subunit A: PIGA (103087414); phosphatidylinositol N-acetylglucosaminyltransferase subunit H: PIGH (103069055); phosphatidylinositol N-acetylglucosaminyltransferase subunit C: PIGC (103073814); phosphatidylinositol N-acetylglucosaminyltransferase subunit Q: PIGQ (103082750); phosphatidylinositol N-acetylglucosaminyltransferase subunit P: PIGP (103082289); dolichol phosphate-mannose biosynthesis regulatory protein: DPM2 (103081934); phosphatidylinositol N-acetylglucosaminyltransferase subunit Y: 103070538, PIGY (103076249), 103078601.
(2) (GlcNAc)1 (Ino-P)1 <=> (GlcN)1 (Ino-P)1. G00143 + H2O <=> G00144 + Acetate (R05917, EC 3.5.1.89). Catalysed by N-acetylglucosaminylphosphatidylinositol deacetylase: PIGL (103077014).
(3) (GlcN)1 (Ino-P)1 <=> (GlcN)1 (Ino(acyl)-P)1. G00144 + Palmitoyl-CoA <=> G00145 + CoA (R05918, EC 2.3.-.-). Catalysed by glucosaminylphosphatidylinositol acyltransferase: PIGW (103070401).
(4) (GlcN)1 (Ino(acyl)-P)1 <=> (GlcN)1 (Ino(acyl)-P)1 (Man)1. Dolichyl phosphate D-mannose + G00145 <=> Dolichyl phosphate + G00146 (R05919, EC 2.4.1.-). Catalysed by GPI mannosyltransferase 1 subunit M: PIGM (103074241); GPI mannosyltransferase 1 subunit X: PIGX (103088857).

The pathway described above: Metabolic pathways - Lipotes vexillifer (Yangtze River dolphin)
KEGG pathway lve01100
